One subsystem of Lactobacillus plantarum strain RI-162 (Tjmoutinho/Lactobacillus), a genome-scale metabolic model of Lactiplantibacillus plantarum: 3 reactions and 2 genes.
The model file names no subsystems; reactions are grouped by the subsystem or pathway that their identifiers have in BiGG, VMH, KEGG or MetaCyc, so a group may be only a fragment of its pathway.

1. GTP 7,8-8,9-dihydrolase, EC 3.5.4.16
   H2O + GTP => Formate + H+ + 7,8-Dihydroneopterin 3'-triphosphate  (cytosol)
   Genes: 1590_._356_._peg_._893 or 1590_._356_._peg_._1121

2. 1,4-dihydroxy-2-naphthoate octaprenyltransferase, EC 2.5.1.74
   1-4-Dihydroxy-2-naphthoate + Farnesylfarnesylgeraniol => CO2 + PPi + 2-Demethylmenaquinol 8  (cytosol)

3. S-adenosylmethione:2-demthylmenaquinole methyltransferase (menaquinone 8), EC 2.1.1.163
   S-Adenosyl-L-methionine + 2-Demethylmenaquinol 8 => S-Adenosyl-homocysteine + H+ + Menaquinol 8  (cytosol)

Genes: 1590_._356_._peg_._893, 1590_._356_._peg_._1121

Subsystem: superpathway of chorismate metabolism